Amino sugar and nucleotide sugar metabolism in an organism or community that the file does not name
Subsystem of ATLASmodel_new (apachecolab/GEM-Generation-Pipeline), a genome-scale metabolic model of an organism or community that the file does not name. It holds 47 reactions.
The model file names no subsystems; reactions are grouped by the subsystem or pathway that their identifiers have in BiGG, VMH, KEGG or MetaCyc, so a group may be only a fragment of its pathway.

- NADPH + H+ + UDP-N-acetyl-3-(1-carboxyvinyl)-D-glucosamine ⇌ NADP+|NADP|Nicotinamideadenine dinucleotide phosphate|beta-Nicotinamideadenine dinucleotide phosphate|TPN|Triphosphopyridinenucleotide| + UDP-N-acetylmuramate. R6626, no gene assigned.
- NADPH + H+ + CDP-4-dehydro-3,6-dideoxy-D-glucose ⇌ NADP+|NADP|Nicotinamideadenine dinucleotide phosphate|beta-Nicotinamideadenine dinucleotide phosphate|TPN|Triphosphopyridinenucleotide| + CDP-abequose. R990, no gene assigned.
- NADH|DPNH|Reducednicotinamide adenine dinucleotide| + H+ + CDP-4-dehydro-3,6-dideoxy-D-glucose ⇌ NAD+|NAD|Nicotinamideadenine dinucleotide|DPN|Diphosphopyridinenucleotide|Nadide| + CDP-abequose. R379, no gene assigned.
- NADH|DPNH|Reducednicotinamide adenine dinucleotide| + H+ + UDP-2-acetamido-2-deoxy-alpha-D-ribo-hex-3-uluronate ⇌ NAD+|NAD|Nicotinamideadenine dinucleotide|DPN|Diphosphopyridinenucleotide|Nadide| + UDP-N-acetyl-2-amino-2-deoxy-D-glucuronate. R482, no gene assigned.
- NAD+|NAD|Nicotinamideadenine dinucleotide|DPN|Diphosphopyridinenucleotide|Nadide| + UDP-glucuronate ⇌ NADH|DPNH|Reducednicotinamide adenine dinucleotide| + CO2 + H+ + UDP-L-Ara4O. R1540, no gene assigned.
- 2 NADH|DPNH|Reducednicotinamide adenine dinucleotide| + 2 H+ + UDP-N-acetyl-2-amino-2-deoxy-D-glucuronate ⇌ H2O + 2 NAD+|NAD|Nicotinamideadenine dinucleotide|DPN|Diphosphopyridinenucleotide|Nadide| + UDP-N-acetyl-alpha-D-glucosamine|UDP-N-acetyl-D-glucosamine|UDP-N-acetylglucosamine|. R1776, no gene assigned.
- NADH|DPNH|Reducednicotinamide adenine dinucleotide| + H+ + UDP-N-acetyl-3-(1-carboxyvinyl)-D-glucosamine ⇌ NAD+|NAD|Nicotinamideadenine dinucleotide|DPN|Diphosphopyridinenucleotide|Nadide| + UDP-N-acetylmuramate. R6123, no gene assigned.
- NADH|DPNH|Reducednicotinamide adenine dinucleotide| + H+ + CDP-4-dehydro-6-deoxy-D-glucose ⇌ H2O + NAD+|NAD|Nicotinamideadenine dinucleotide|DPN|Diphosphopyridinenucleotide|Nadide| + CDP-4-dehydro-3,6-dideoxy-D-glucose. R22092, no gene assigned.
- H2O + 2 NAD+|NAD|Nicotinamideadenine dinucleotide|DPN|Diphosphopyridinenucleotide|Nadide| + UDP-alpha-D-galactose ⇌ 2 NADH|DPNH|Reducednicotinamide adenine dinucleotide| + 2 H+ + UDP-D-galacturonate. R137550, no gene assigned.
- H2O + 2 NAD+|NAD|Nicotinamideadenine dinucleotide|DPN|Diphosphopyridinenucleotide|Nadide| + UDP-N-acetyl-D-mannosamine ⇌ 2 NADH|DPNH|Reducednicotinamide adenine dinucleotide| + 2 H+ + UDP-N-acetyl-D-mannosaminouronate. R137551, no gene assigned.
- H2O + 2 NAD+|NAD|Nicotinamideadenine dinucleotide|DPN|Diphosphopyridinenucleotide|Nadide| + UDP-N-acetyl-D-galactosamine ⇌ 2 NADH|DPNH|Reducednicotinamide adenine dinucleotide| + 2 H+ + UDP-N-acetyl-D-galactosaminuronic acid. R137552, no gene assigned.
- Diphosphate + UDP-D-galacturonate ⇌ UTP + 1-Phospho-alpha-D-galacturonate. R137710, no gene assigned.
- ATP + D-Galacturonate ⇌ ADP + 1-Phospho-alpha-D-galacturonate. R60058, no gene assigned.
- Diphosphate + UDP-D-xylose ⇌ UTP + alpha-D-Xylose 1-phosphate. R62338, no gene assigned.
- ATP + D-Xylose ⇌ ADP + alpha-D-Xylose 1-phosphate. R60051, no gene assigned.
- UTP + N-Acetyl-alpha-D-glucosamine 1-phosphate ⇌ Diphosphate + UDP-N-acetyl-alpha-D-glucosamine|UDP-N-acetyl-D-glucosamine|UDP-N-acetylglucosamine|. R62341, no gene assigned.
- Orthophosphate + UDP-N-acetyl-3-(1-carboxyvinyl)-D-glucosamine ⇌ UDP-N-acetyl-alpha-D-glucosamine|UDP-N-acetyl-D-glucosamine|UDP-N-acetylglucosamine| + Phosphoenolpyruvate. R46054, no gene assigned.
- H2O + UDP-N-acetyl-alpha-D-glucosamine|UDP-N-acetyl-D-glucosamine|UDP-N-acetylglucosamine| ⇌ UDP + N-Acetyl-D-glucosamine. R127553, no gene assigned.
- Acetyl-CoA|Acetylcoenzyme A| + D-Glucosamine ⇌ CoA|CoenzymeA|CoA-SH| + N-Acetyl-D-glucosamine. R41283, no gene assigned.
- Acetyl-CoA|Acetylcoenzyme A| + UDP-2-acetamido-3-amino-2,3-dideoxy-alpha-D-glucuronate ⇌ CoA|CoenzymeA|CoA-SH| + UDP-2,3-diacetamido-2,3-dideoxy-alpha-D-glucuronate. R41267, no gene assigned.
- Acetyl-CoA|Acetylcoenzyme A| + GDP-4-amino-4,6-dideoxy-alpha-D-mannose ⇌ CoA|CoenzymeA|CoA-SH| + GDP-4-acetamido-4,6-dideoxy-alpha-D-mannose. R41268, no gene assigned.
- Acetyl-CoA|Acetylcoenzyme A| + D-Glucosamine 6-phosphate ⇌ CoA|CoenzymeA|CoA-SH| + N-Acetyl-D-glucosamine 6-phosphate. R41290, no gene assigned.
- Acetyl-CoA|Acetylcoenzyme A| + D-Galactosamine 1-phosphate ⇌ CoA|CoenzymeA|CoA-SH| + N-Acetyl-D-glucosamine 1-phosphate. R41333, no gene assigned.
- Acetyl-CoA|Acetylcoenzyme A| + UDP-2-acetamido-4-amino-2,4,6-trideoxy-alpha-D-glucose ⇌ CoA|CoenzymeA|CoA-SH| + UDP-N,N'-Diacetylbacillosamine. R41340, no gene assigned.
- Acetyl-CoA|Acetylcoenzyme A| + UDP-4-amino-4,6-dideoxy-N-acetyl-beta-L-altrosamine ⇌ CoA|CoenzymeA|CoA-SH| + UDP-2,4-bis(acetamido)-2,4,6-trideoxy-beta-L-altropyranose. R137630, no gene assigned.
- H2O + UDP-2,4-bis(acetamido)-2,4,6-trideoxy-beta-L-altropyranose ⇌ UDP + 2,4-Bis(acetamido)-2,4,6-trideoxy-beta-L-altropyranose. R127500, no gene assigned.
- H2O + UDP-N,N'-Diacetylbacillosamine ⇌ UDP + 2,4-Diacetamido-2,4,6-trideoxy-D-mannopyranose. R137740, no gene assigned.
- N-Acetyl-D-glucosamine 1-phosphate ⇌ N-Acetyl-D-glucosamine 6-phosphate. R75831, no gene assigned.
- H2O + N-Acetyl-D-glucosamine 6-phosphate ⇌ Acetate + D-Glucosamine 6-phosphate. R129846, no gene assigned.
- H2O + N-Acetyl-D-glucosamine ⇌ Acetate + D-Glucosamine. R129834, no gene assigned.
- ATP + D-Glucosamine ⇌ ADP + D-Glucosamine 6-phosphate. R60089, no gene assigned.
- D-Galactosamine 1-phosphate ⇌ D-Glucosamine 6-phosphate. R84351, no gene assigned.
- H2O + Chitobiose ⇌ 2 N-Acetyl-D-glucosamine. R128761, no gene assigned.
- UDP-N-acetyl-alpha-D-glucosamine|UDP-N-acetyl-D-glucosamine|UDP-N-acetylglucosamine| ⇌ H2O + UDP-2-acetamido-4-dehydro-2,6-dideoxyglucose. R132922, no gene assigned.
- UDP-N-acetyl-alpha-D-glucosamine|UDP-N-acetyl-D-glucosamine|UDP-N-acetylglucosamine| ⇌ H2O + UDP-2-acetamido-2,6-dideoxy-beta-L-arabino-hexos-4-ulose. R137842, no gene assigned.
- UTP + beta-L-Arabinose 1-phosphate ⇌ Diphosphate + UDP-L-arabinose. R137709, no gene assigned.
- UDP-D-galacturonate ⇌ CO2 + UDP-L-arabinose. R137800, no gene assigned.
- NADP+|NADP|Nicotinamideadenine dinucleotide phosphate|beta-Nicotinamideadenine dinucleotide phosphate|TPN|Triphosphopyridinenucleotide| + CDP-3,6-dideoxy-D-glucose ⇌ NADPH + H+ + CDP-4-dehydro-3,6-dideoxy-D-glucose. R137474, no gene assigned.
- NADPH + H+ + CDP-4-dehydro-3,6-dideoxy-D-glucose epimer ⇌ NADP+|NADP|Nicotinamideadenine dinucleotide phosphate|beta-Nicotinamideadenine dinucleotide phosphate|TPN|Triphosphopyridinenucleotide| + CDP-ascarylose. R137473, no gene assigned.
- NADPH + H+ + UDP-4-keto-rhamnose ⇌ NADP+|NADP|Nicotinamideadenine dinucleotide phosphate|beta-Nicotinamideadenine dinucleotide phosphate|TPN|Triphosphopyridinenucleotide| + UDP-L-rhamnose. R137500, no gene assigned.
- Oxygen + 2 H+ + CMP-N-acetylneuraminate ⇌ H2O + CMP-N-glycoloylneuraminate. R21302, no gene assigned.
- Oxygen + 2 H+ + N-Acetylneuraminate ⇌ H2O + N-Glycoloyl-neuraminate. R21314, no gene assigned.
- 10-Formyltetrahydrofolate + UDP-L-Ara4N ⇌ Tetrahydrofolate + UDP-L-Ara4FN. R27109, no gene assigned.
- Orthophosphate + N-Acetylneuraminate ⇌ H2O + N-Acetylneuraminate 9-phosphate. R127634, no gene assigned.
- UDP-glucose ⇌ H2O + UDP-4-dehydro-6-deoxy-D-glucose. R132921, no gene assigned.
- CDP-glucose ⇌ H2O + CDP-4-dehydro-6-deoxy-D-glucose. R132925, no gene assigned.
- ATP + N-Acetyl-D-mannosamine ⇌ ADP + N-Acetyl-D-mannosamine 6-phosphate. R137683, no gene assigned.